Aminobenzoate degradation in Escherichia coli DEC2C
Subsystem of AGORA2 Escherichia coli DEC2C, a genome-scale metabolic model of Escherichia coli DEC2C, version 2.01. It holds 4 reactions and 6 genes.

1. 4 hydroxybenzoate carboxy lyase phenol forming (4HBZCL)
   4-hydroxybenzoate + H+ <=> CO2 + Phenol  (cytosol)
   Genes: BF07_RS01835

2. 4-Nitrophenyl phosphate phosphohydrolase (4NTPPH2), EC 3.1.3.1, 3.1.3.2, 3.1.3.41
   4-nitrophenyl phosphate(2-) + H2O => H+ + phosphate + 4-Hydroxynitrobenzene, p-Nitrophenol  (cytosol)
   Genes: (WP_000814404.1 or BF07_RS22585) or WP_000114251.1

3. ATP:anthranilate N-adenylyltransferase (AAT)
   anthranilate + ATP <=> N-Adenylylanthranilate + Diphosphate  (cytosol)
   Genes: BF07_RS23510

4. Acylamide aminohydrolase (BZAMAH), EC 3.5.1.4
   Benzamide + H2O => benzoate + Ammonium  (cytosol)
   Genes: BF07_RS23115